Pyruvate metabolism in Komagataeibacter xylinus E25
Subsystem of KBase model GCF_000550765.1, a genome-scale metabolic model of Komagataeibacter xylinus E25. It holds 10 reactions and 14 genes.
The model file names no subsystems; reactions are grouped by the subsystem or pathway that their identifiers have in BiGG, VMH, KEGG or MetaCyc, so a group may be only a fragment of its pathway.

reaction | equation | compartment | EC | gene rule | PMID
rxn00935_c0: (S)-Malate:(acceptor) oxidoreductase | FAD + H+ + L-Malate <-> Oxaloacetate + FADH2 | cytosol | 1.1.5.4 | H845_RS02500 | -
rxn00251_c0: phosphate:oxaloacetate carboxy-lyase (adding phosphate;phosphoenolpyruvate-forming) | Phosphate + Oxaloacetate + H+ <-> H2O + CO2 + Phosphoenolpyruvate | cytosol | 4.1.1.31 | H845_RS10005 | -
rxn00151_c0: ATP:pyruvate,phosphate phosphotransferase | ATP + Phosphate + Pyruvate <-> PPi + AMP + Phosphoenolpyruvate + 2 H+ | cytosol | 2.7.9.1 | H845_RS11255 | -
rxn00145_c0: (S)-Lactate:ferricytochrome-c 2-oxidoreductase | 2 Cytochrome c3+ + L-Lactate <-> Pyruvate + 2 H+ + 2 Cytochrome c2+ | cytosol | 1.1.2.3 | H845_RS05565 | -
rxn00152_c0: Pyruvate:oxygen 2-oxidoreductase (phosphorylating) | O2 + Phosphate + Pyruvate + H+ -> CO2 + H2O2 + Acetylphosphate | cytosol | 1.2.3.3 | H845_RS16915 | -
rxn00146_c0: (R)-Lactate:ferricytochrome-c 2-oxidoreductase | 2 Cytochrome c3+ + D-Lactate <-> Pyruvate + 2 H+ + 2 Cytochrome c2+ | cytosol | 1.1.2.4 | H845_RS00585 and H845_RS12830 | -
rxn00500_c0: (R)-Lactate:NAD+ oxidoreductase | NAD + D-Lactate <-> NADH + Pyruvate + H+ | cytosol | 1.1.1.28 | H845_RS00585 and H845_RS12830 | -
rxn00159_c0: (S)-malate:NAD+ oxidoreductase (decarboxylating) | NAD + L-Malate -> NADH + CO2 + Pyruvate | cytosol | 1.1.1.38, 1.1.1.39 | H845_RS16330 and H845_RS05935 | -
rxn01274_c0: (R)-S-Lactoylglutathione hydrolase | H2O + (R)-S-Lactoylglutathione -> GSH + H+ + D-Lactate | cytosol | 3.1.2.6 | H845_RS05155 and H845_RS00515 and H845_RS10380 | -
rxn01834_c0: (R)-S-Lactoylglutathione methylglyoxal-lyase (isomerizing) | (R)-S-Lactoylglutathione <-> GSH + 2-Oxopropanal | cytosol | 4.4.1.5 | H845_RS02605 and H845_RS01920 | -